Pathway: Biosynthesis of amino acids - Nasonia vitripennis (jewel wasp)
KEGG pathway nvi01230
Organism: Nasonia vitripennis (jewel wasp) (Eukaryotes > Animals > Insects > Hymenoptera)
Projected from a reference pathway through KEGG orthologs, so not all of it need apply to this organism.
Class: Pathway map

This map presents a modular architecture of the biosynthesis pathways of twenty amino acids, which may be viewed as consisting of the core part and its extensions. The core part is the KEGG module for conversion of three-carbon compounds from glyceraldehyde-3P to pyruvate, together with the pathways around serine and glycine. This KEGG module is the most conserved one in the KEGG MODULE database and is found in almost all the completely sequenced genomes. The extensions are the pathways containing the reaction modules RM001, RM033, RM032, and RM002 for biosynthesis of branched-chain amino acids (left) and basic amino acids (bottom), and the pathways for biosynthesis of histidine and aromatic amino acids (top right). It is interesting to note that the so-called essential amino acids that cannot be synthesized in human and other organisms generally appear in these extensions. Furthermore, the bottom extension of basic amino acids appears to be most divergent containing multiple pathways for lysine biosynthesis and multiple gene sets for arginine biosynthesis.

## Glycolysis, core module involving three-carbon compounds (module M00002, complete in this genome)
1. Glycerone phosphate <=> D-Glyceraldehyde 3-phosphate. D-Glyceraldehyde 3-phosphate <=> Glycerone phosphate (R01015, EC 5.3.1.1). Catalysed by triosephosphate isomerase (TIM): Tpi (100114064).
2. D-Glyceraldehyde 3-phosphate <=> 3-Phospho-D-glyceroyl phosphate. D-Glyceraldehyde 3-phosphate + Orthophosphate + NAD+ <=> 3-Phospho-D-glyceroyl phosphate + NADH + H+ (R01061, EC 1.2.1.12). Catalysed by glyceraldehyde 3-phosphate dehydrogenase (phosphorylating): 100118170.
3. 3-Phospho-D-glyceroyl phosphate <=> 3-Phospho-D-glycerate. ATP + 3-Phospho-D-glycerate <=> ADP + 3-Phospho-D-glyceroyl phosphate (R01512, EC 2.7.2.3). Catalysed by phosphoglycerate kinase: Pgk (100114009).
4. 3-Phospho-D-glycerate <=> 2-Phospho-D-glycerate. 2-Phospho-D-glycerate <=> 3-Phospho-D-glycerate (R01518, EC 5.4.2.11). Catalysed by 2,3-bisphosphoglycerate-dependent phosphoglycerate mutase: Pglym78 (100118752).
5. 2-Phospho-D-glycerate <=> Phosphoenolpyruvate. 2-Phospho-D-glycerate <=> Phosphoenolpyruvate + H2O (R00658, EC 4.2.1.11). Catalysed by enolase 1/2/3: Eno (100117764), 103316202.
6. Phosphoenolpyruvate => Pyruvate. ATP + Pyruvate <=> ADP + Phosphoenolpyruvate (R00200, EC 2.7.1.40). Catalysed by pyruvate kinase: 100116103.

## Pentose phosphate pathway, non-oxidative phase, fructose-6P => ribose-5P (module M00007, complete in this genome)
1. D-Fructose 6-phosphate + D-Glyceraldehyde 3-phosphate <=> D-Erythrose 4-phosphate + D-Xylulose 5-phosphate (R01067, EC 2.2.1.1). Catalysed by transketolase: 100115215.
2. D-Erythrose 4-phosphate + D-Fructose 6-phosphate <=> Sedoheptulose 7-phosphate + D-Glyceraldehyde 3-phosphate. Sedoheptulose 7-phosphate + D-Glyceraldehyde 3-phosphate <=> D-Erythrose 4-phosphate + D-Fructose 6-phosphate (R08575, EC 2.2.1.2). Catalysed by transaldolase: Taldo (100115508).
3. Sedoheptulose 7-phosphate + D-Glyceraldehyde 3-phosphate <=> D-Ribose 5-phosphate + D-Xylulose 5-phosphate (R01641, EC 2.2.1.1). Catalysed by transketolase: 100115215.
4. D-Xylulose 5-phosphate <=> D-Ribulose 5-phosphate. D-Ribulose 5-phosphate <=> D-Xylulose 5-phosphate (R01529, EC 5.1.3.1). Catalysed by ribulose-phosphate 3-epimerase: Rpe (100121800).
5. D-Ribulose 5-phosphate <=> D-Ribose 5-phosphate. D-Ribose 5-phosphate <=> D-Ribulose 5-phosphate (R01056, EC 5.3.1.6). Catalysed by ribose 5-phosphate isomerase A: Rpi (100124198).

## Citrate cycle, first carbon oxidation, oxaloacetate => 2-oxoglutarate (module M00010, complete in this genome)
1. Oxaloacetate + Acetyl-CoA => Citrate. Citrate + CoA <=> Acetyl-CoA + H2O + Oxaloacetate (R00351, EC 2.3.3.1). Catalysed by citrate synthase: kdn (100120485), 100122801.
2. Citrate => Isocitrate. Citrate <=> cis-Aconitate + H2O (R01325, EC 4.2.1.3). Catalysed by aconitate hydratase: 100123267, 100124130. Then: Isocitrate <=> cis-Aconitate + H2O (R01900, EC 4.2.1.3). Catalysed by aconitate hydratase: 100123267, 100124130. Alternatively: Citrate <=> Isocitrate (R01324, EC 4.2.1.3). Catalysed by aconitate hydratase: 100123267, 100124130.
3. Isocitrate => 2-Oxoglutarate. Isocitrate + NADP+ <=> Oxalosuccinate + NADPH + H+ (R01899, EC 1.1.1.42). Catalysed by isocitrate dehydrogenase: Idh (100122999). Then: Oxalosuccinate <=> 2-Oxoglutarate + CO2 (R00268, EC 1.1.1.42). Catalysed by isocitrate dehydrogenase: Idh. Alternatively: Isocitrate + NADP+ <=> 2-Oxoglutarate + CO2 + NADPH + H+ (R00267, EC 1.1.1.42). Catalysed by isocitrate dehydrogenase: Idh. Alternatively: Isocitrate + NAD+ <=> 2-Oxoglutarate + CO2 + NADH + H+ (R00709, EC 1.1.1.41). Catalysed by isocitrate dehydrogenase (NAD+): 100114279, Idh3a (100115212), Idh3g (100115918), Idh3b (100123725).

## Serine biosynthesis, glycerate-3P => serine (module M00020, complete in this genome)
1. 3-Phospho-D-glycerate <=> 3-Phosphonooxypyruvate. 3-Phospho-D-glycerate + NAD+ <=> 3-Phosphonooxypyruvate + NADH + H+ (R01513, EC 1.1.1.95). Catalysed by D-3-phosphoglycerate dehydrogenase / 2-oxoglutarate reductase: 100116297.
2. 3-Phosphonooxypyruvate <=> O-Phospho-L-serine. O-Phospho-L-serine + 2-Oxoglutarate <=> 3-Phosphonooxypyruvate + L-Glutamate (R04173, EC 2.6.1.52). Catalysed by phosphoserine aminotransferase: 100116064.
3. O-Phospho-L-serine => L-Serine. O-Phospho-L-serine + H2O <=> L-Serine + Orthophosphate (R00582, EC 3.1.3.3). Catalysed by phosphoserine phosphatase: aay (100123818).

## Proline biosynthesis, glutamate => proline (module M00015, complete in this genome)
1. L-Glutamate => L-Glutamyl 5-phosphate. ATP + L-Glutamate <=> ADP + L-Glutamyl 5-phosphate (R00239, EC 2.7.2.11). Catalysed by delta-1-pyrroline-5-carboxylate synthetase: P5CS (100120123).
2. L-Glutamyl 5-phosphate => L-Glutamate 5-semialdehyde. L-Glutamate 5-semialdehyde + Orthophosphate + NADP+ <=> L-Glutamyl 5-phosphate + NADPH + H+ (R03313, EC 1.2.1.41). Catalysed by delta-1-pyrroline-5-carboxylate synthetase: P5CS.
3. L-Glutamate 5-semialdehyde => (S)-1-Pyrroline-5-carboxylate. L-Glutamate 5-semialdehyde <=> (S)-1-Pyrroline-5-carboxylate + H2O (R03314). Non-enzymatic.
4. (S)-1-Pyrroline-5-carboxylate => L-Proline. L-Proline + NADP+ <=> (S)-1-Pyrroline-5-carboxylate + NADPH + H+ (R01251, EC 1.5.1.2). Catalysed by pyrroline-5-carboxylate reductase: P5cr-2 (100115621), P5cr (100122100).

## Cysteine biosynthesis, homocysteine + serine => cysteine (module M00338, complete in this genome)
1. L-Serine + L-Homocysteine => L-Cystathionine. L-Serine + L-Homocysteine <=> L-Cystathionine + H2O (R01290, EC 4.2.1.22). Catalysed by cystathionine beta-synthase: Cbs (100115316).
2. L-Cystathionine => L-Cysteine. L-Cystathionine + H2O <=> L-Cysteine + Ammonia + 2-Oxobutanoate (R01001, EC 4.4.1.1). Catalysed by cystathionine gamma-lyase: Cth (100116486), 100123412.

## Urea cycle (module M00029, partly present)
1. Ammonia => Carbamoyl phosphate. Reaction R00149. No gene is listed for this step.
2. Carbamoyl phosphate + L-Ornithine => L-Citrulline. Reaction R01398. No gene is listed for this step.
3. L-Citrulline + L-Aspartate => N-(L-Arginino)succinate. ATP + L-Citrulline + L-Aspartate <=> AMP + Diphosphate + N-(L-Arginino)succinate (R01954, EC 6.3.4.5). Catalysed by argininosuccinate synthase: Ass (100119510).
4. N-(L-Arginino)succinate => L-Arginine + Fumarate. N-(L-Arginino)succinate <=> Fumarate + L-Arginine (R01086, EC 4.3.2.1). Catalysed by argininosuccinate lyase: Argl (100121658).
5. L-Arginine => L-Ornithine + Urea. L-Arginine + H2O <=> L-Ornithine + Urea (R00551, EC 3.5.3.1). Catalysed by arginase: arg (100123155).

## Further reactions
- 3-Methyl-2-oxobutanoic acid <=> L-Valine. L-Valine + 2-Oxoglutarate <=> 3-Methyl-2-oxobutanoic acid + L-Glutamate (R01214, EC 2.6.1.42). Catalysed by branched-chain amino acid aminotransferase: Bcat (100117605).
- (S)-3-Methyl-2-oxopentanoic acid <=> L-Isoleucine. L-Isoleucine + 2-Oxoglutarate <=> (S)-3-Methyl-2-oxopentanoic acid + L-Glutamate (R02199, EC 2.6.1.42). Catalysed by branched-chain amino acid aminotransferase: Bcat.
- L-Methionine => S-Adenosyl-L-methionine. Orthophosphate + Diphosphate + S-Adenosyl-L-methionine <=> ATP + L-Methionine + H2O (R00177, EC 2.5.1.6). Catalysed by S-adenosylmethionine synthetase: Sam-S (100121895).
- N-Acetylornithine => L-Ornithine. N-Acetylornithine + H2O <=> Acetate + L-Ornithine (R00669, EC 3.5.1.14). Catalysed by aminoacylase: 100114283.
- D-Fructose 6-phosphate <=> D-Fructose 1,6-bisphosphate. ATP + D-Fructose 6-phosphate <=> ADP + D-Fructose 1,6-bisphosphate (R00756, EC 2.7.1.11). Catalysed by 6-phosphofructokinase 1: Pfk (100115310).
- D-Fructose 1,6-bisphosphate <=> D-Glyceraldehyde 3-phosphate. D-Fructose 1,6-bisphosphate <=> Glycerone phosphate + D-Glyceraldehyde 3-phosphate (R01068, EC 4.1.2.13). Catalysed by fructose-bisphosphate aldolase, class I: Ald1 (100118253).
- Phenylpyruvate => L-Phenylalanine. L-Phenylalanine + 2-Oxoglutarate <=> Phenylpyruvate + L-Glutamate (R00694, EC 2.6.1.1). Catalysed by aspartate aminotransferase, cytoplasmic: Got1 (100120655); aspartate aminotransferase, mitochondrial: Got2 (100122229).
- 3-(4-Hydroxyphenyl)pyruvate => L-Tyrosine. L-Tyrosine + 2-Oxoglutarate <=> 3-(4-Hydroxyphenyl)pyruvate + L-Glutamate (R00734, EC 2.6.1.1). Catalysed by aspartate aminotransferase, cytoplasmic: Got1; aspartate aminotransferase, mitochondrial: Got2.
- D-Ribose 5-phosphate => 5-Phospho-alpha-D-ribose 1-diphosphate. ATP + D-Ribose 5-phosphate <=> AMP + 5-Phospho-alpha-D-ribose 1-diphosphate (R01049, EC 2.7.6.1). Catalysed by ribose-phosphate pyrophosphokinase: Prps (100114227), 100116255.
- Pyruvate => Oxaloacetate. ATP + Pyruvate + HCO3- <=> ADP + Orthophosphate + Oxaloacetate (R00344, EC 6.4.1.1). Catalysed by pyruvate carboxylase: PCB (100115516).
- L-Aspartate <=> Oxaloacetate. L-Aspartate + 2-Oxoglutarate <=> Oxaloacetate + L-Glutamate (R00355, EC 2.6.1.1). Catalysed by aspartate aminotransferase, cytoplasmic: Got1; aspartate aminotransferase, mitochondrial: Got2.
- L-Aspartate => L-Asparagine. ATP + L-Aspartate + L-Glutamine + H2O <=> AMP + Diphosphate + L-Asparagine + L-Glutamate (R00578, EC 6.3.5.4). Catalysed by asparagine synthase (glutamine-hydrolysing): AsnS (100113652).
- L-Glutamate => L-Glutamine. ATP + L-Glutamate + Ammonia <=> ADP + Orthophosphate + L-Glutamine (R00253, EC 6.3.1.2). Catalysed by glutamine synthetase: 100114494.
- L-Threonine <=> Glycine. L-Threonine <=> Glycine + Acetaldehyde (R00751, EC 4.1.2.48). Catalysed by threonine aldolase: 100123835.
- Glycine <=> L-Serine. 5,10-Methylenetetrahydrofolate + Glycine + H2O <=> Tetrahydrofolate + L-Serine (R00945, EC 2.1.2.1). Catalysed by glycine hydroxymethyltransferase: Shmt (100117303).
- 2-Oxoglutarate <=> L-Glutamate. L-Alanine + 2-Oxoglutarate <=> Pyruvate + L-Glutamate (R00258, EC 2.6.1.2). Catalysed by alanine transaminase: 100116238.
- (S)-1-Pyrroline-5-carboxylate => L-Proline. L-Proline + NAD+ <=> (S)-1-Pyrroline-5-carboxylate + NADH + H+ (R01248, EC 1.5.1.2). Catalysed by pyrroline-5-carboxylate reductase: P5cr-2, P5cr.
- L-Phenylalanine => L-Tyrosine. Tetrahydrobiopterin + L-Phenylalanine + Oxygen <=> Dihydrobiopterin + L-Tyrosine + H2O (R01795, EC 1.14.16.1). Catalysed by phenylalanine-4-hydroxylase: Hn (100115984).
- L-Leucine <=> 4-Methyl-2-oxopentanoate. L-Leucine + 2-Oxoglutarate <=> 4-Methyl-2-oxopentanoate + L-Glutamate (R01090, EC 2.6.1.42). Catalysed by branched-chain amino acid aminotransferase: Bcat.

## Other genes on the map
- 100122109: putative glutamate synthase [NADPH] isoform X1 [K00264; EC 1.4.1.14]

## Modules complete in this genome
- Serine biosynthesis, glycerate-3P => serine (M00020)
- Cysteine biosynthesis, homocysteine + serine => cysteine (M00338)
- Citrate cycle, first carbon oxidation, oxaloacetate => 2-oxoglutarate (M00010)
- Glycolysis, core module involving three-carbon compounds (M00002)
- PRPP biosynthesis, ribose-5P => PRPP (M00005)
- Pentose phosphate pathway, non-oxidative phase, fructose-6P => ribose-5P (M00007)
- Proline biosynthesis, glutamate => proline (M00015)
